Path2Models BMID000000141217: Methane metabolism
Organism: Comamonas testosteroni (strain CNB-2)
28 reactions and 41 genes.
The model assigns no subsystems; reactions are grouped by the KEGG pathway of their KEGG reaction, so a group may be only a fragment of its pathway. Arrows are two-way because the pipeline did not curate directions.

- D-fructofuranose 1,6-bisphosphate(4-) <-> D-glyceraldehyde 3-phosphate + glycerone phosphate in the intracellular. D-fructose-1,6-bisphosphate D-glyceraldehyde-3-phosphate-lyase (glycerone-phosphate-forming) (EC 4.1.2.13), encoded by CtCNB1_4620.
- H(+) + D-fructofuranose 1,6-bisphosphate(4-) + ADP <-> ATP + beta-D-fructofuranose 6-phosphate(2-) in the intracellular. ATP:D-fructose-6-phosphate 1-phosphotransferase (EC 2.7.1.11), encoded by CtCNB1_0988 or CtCNB1_2987.
- H2O + D-fructofuranose 1,6-bisphosphate(4-) <-> beta-D-fructofuranose 6-phosphate(2-) + phosphate in the intracellular. D-Fructose-1,6-bisphosphate 1-phosphohydrolase (EC 3.1.3.11), encoded by CtCNB1_2987 or CtCNB1_0988.
- 2-oxoglutarate + O-phospho-L-serine <-> 3-phospho-hydroxypyruvate + L-glutamate in the intracellular. 3-Phosphoserine:2-oxoglutarate aminotransferase (EC 2.6.1.52), encoded by CtCNB1_1430.
- H(+) + NADH(2-) + 3-phospho-hydroxypyruvate <-> 3-phospho-D-glycerate + NAD(+) in the intracellular. 3-Phospho-D-glycerate:NAD+ 2-oxidoreductase (EC 1.1.1.95), encoded by CtCNB1_0270 or CtCNB1_2857.
- 3-phospho-D-glycerate <-> 2-phospho-D-glycerate in the intracellular. 2-Phospho-D-glycerate 2,3-phosphomutase (EC 5.4.2.1, 5.4.2.4), encoded by CtCNB1_3889 or CtCNB1_4276.
- H2O + phosphoenolpyruvate <-> 2-phospho-D-glycerate in the intracellular. 2-phospho-D-glycerate hydro-lyase (phosphoenolpyruvate-forming) (EC 4.2.1.11), encoded by CtCNB1_1128.
- H(+) + NADH(2-) + oxaloacetate <-> NAD(+) + (S)-malate in the intracellular. (S)-malate:NAD+ oxidoreductase (EC 1.1.1.299, 1.1.1.37, 1.1.1.38), encoded by CtCNB1_3388.
- H(+) + NADH(2-) + 3-hydroxypyruvate <-> D-glycerate + NAD(+) in the intracellular. D-Glycerate:NAD+ 2-oxidoreductase (EC 1.1.1.26, 1.1.1.29, 1.1.1.79, 1.1.1.81), encoded by CtCNB1_0508 or CtCNB1_3712 or CtCNB1_3749.
- formate + NAD(+) <-> NADH(2-) + CO(2) in the intracellular. Formate:NAD+ oxidoreductase (EC 1.2.1.2), encoded by CtCNB1_2127 or CtCNB1_2128 or CtCNB1_2129 or CtCNB1_2130 or CtCNB1_3842 or CtCNB1_3843.
- H(+) + oxaloacetate + phosphate <-> CO(2) + H2O + phosphoenolpyruvate in the intracellular. phosphate:oxaloacetate carboxy-lyase (adding phosphate;phosphoenolpyruvate-forming) (EC 4.1.1.31), encoded by CtCNB1_3531 or CtCNB1_0071.
- CO(2) + reduced ferredoxin <-> oxidized ferredoxin + H2O + carbon monoxide(1+) in the intracellular. carbon-monoxide,water:ferredoxin oxidoreductase (EC 1.2.7.4), encoded by CtCNB1_1594 or CtCNB1_1595 or CtCNB1_3513 or CtCNB1_3515.
- H(+) + acetyl-CoA(4-) + 5,6,7,8-tetrahydromethanopterin(3-) <-> CoA + 5-methyl-5,6,7,8-tetrahydromethanopterin + carbon monoxide(1+) in the intracellular. carbon monoxide dehydrogenase/acetyl-CoA synthase (CODH/ACS) (EC 1.2.7.4, 1.2.99.2, 2.1.1.245, 2.3.1.-, 2.3.1.169), encoded by CtCNB1_1594 or CtCNB1_1595 or CtCNB1_3513 or CtCNB1_3515.
- H(+) + CO(2) + reduced ferredoxin + acetyl-CoA(4-) <-> CoA + oxidized ferredoxin + pyruvate in the intracellular. pyruvate:ferredoxin 2-oxidoreductase (CoA-acetylating) (EC 1.2.7.-, 1.2.7.1), encoded by CtCNB1_2134 or CtCNB1_2247 or CtCNB1_2248 or CtCNB1_2250.
- H2O + pyruvate + ATP <-> 2 H(+) + AMP + phosphoenolpyruvate + phosphate in the intracellular. ATP:pyruvate,water phosphotransferase (EC 2.7.9.2), encoded by CtCNB1_1187 or CtCNB1_4626.
- formate + NADP(+) <-> CO(2) + NADPH in the intracellular. formate:NADP+ oxidoreductase (EC 1.2.1.2, 1.2.1.43), encoded by CtCNB1_2127 or CtCNB1_2128 or CtCNB1_2129 or CtCNB1_2130 or CtCNB1_3842 or CtCNB1_3843.
- H(+) + NADH(2-) + S-formylglutathionate(1-) <-> S-(hydroxymethyl)glutathione(1-) + NAD(+) in the intracellular. S-(hydroxymethyl)glutathione dehydrogenase (EC 1.-.-.-, 1.1.1.284), encoded by CtCNB1_3405.
- H(+) + NADH(2-) + formaldehyde <-> methanol + NAD(+) in the intracellular. methanol:NAD+ oxidoreductase (EC 1.1.1.244), encoded by CtCNB1_2183 or CtCNB1_4021.
- hydrogen peroxide + formaldehyde <-> methanol + dioxygen in the intracellular. Methanol:oxygen oxidereductase (EC 1.1.3.13), encoded by CtCNB1_2183 or CtCNB1_4021.
- 2 H(+) + 2 ferrocytochrome c + formaldehyde <-> methanol + 2 ferricytochrome c in the intracellular. methanol:ferricytochrome-c oxidoreductase (EC 1.1.2.7), encoded by CtCNB1_2183 or CtCNB1_4021.
- H2O + O-phospho-L-serine <-> L-serine + phosphate in the intracellular. O-phospho-L-serine phosphohydrolase (EC 3.1.3.2, 3.1.3.26, 3.1.3.3, 3.1.3.8), encoded by CtCNB1_1965.
- (6R)-5,10-methylenetetrahydrofolate + H2O + glycine <-> L-serine + (6S)-5,6,7,8-tetrahydrofolate in the intracellular. 5,10-Methylenetetrahydrofolate:glycine hydroxymethyltransferase (EC 2.1.2.1), encoded by CtCNB1_3240 or CtCNB1_2173.
- H2O + glycine + 5,10-methylenetetrahydromethanopterin(3-) <-> L-serine + 5,6,7,8-tetrahydromethanopterin(3-) in the intracellular. 5,10-methylenetetrahydromethanopterin:glycine hydroxymethyltransferase (EC 2.1.2.-, 2.1.2.1), encoded by CtCNB1_3240.
- L-serine + glyoxylate <-> glycine + 3-hydroxypyruvate in the intracellular. L-Serine:glyoxylate aminotransferase (EC 2.6.1.45), encoded by CtCNB1_3240.
- CoA + acetyl phosphate(2-) <-> acetyl-CoA(4-) + phosphate in the intracellular. acetyl-CoA:phosphate acetyltransferase (EC 2.3.1.8), encoded by CtCNB1_3189.
- diphosphate(3-) + AMP + acetyl-CoA(4-) <-> CoA + acetate + ATP in the intracellular. Acetate:CoA ligase (AMP-forming) (EC 6.2.1.1), encoded by CtCNB1_1397.
- acetyl phosphate(2-) + ADP <-> acetate + ATP in the intracellular. ATP:acetate phosphotransferase (EC 2.7.2.1, 2.7.2.15), encoded by CtCNB1_3188.
- H2O + S-formylglutathionate(1-) <-> H(+) + formate + glutathione in the intracellular. S-Formylglutathione hydrolase (EC 3.1.2.12), encoded by CtCNB1_3406.